Cysteine and methionine metabolism in Lacticaseibacillus paracasei subsp. paracasei Lpp219
Subsystem of Lactobacillus paracasei subsp. paracasei Lpp219 (Tjmoutinho/Lactobacillus), a genome-scale metabolic model of Lacticaseibacillus paracasei subsp. paracasei Lpp219. It holds 10 reactions and 12 genes.
The model file names no subsystems; reactions are grouped by the subsystem or pathway that their identifiers have in BiGG, VMH, KEGG or MetaCyc, so a group may be only a fragment of its pathway.

1. Methylthioadenosine methylthioribohydrolase (rxn01021_c), EC 3.2.2.16, 3.2.2.9
   H2O + 5-Methylthioadenosine ⇌ Adenine + 5-Methylthio-D-ribose  (cytosol)
   Genes: 1256196_._3_._peg_._2065 and 1256196_._3_._peg_._2065

2. S-Adenosyl-L-homocysteine homocysteinylribohydrolase (rxn00143_c), EC 3.2.2.9
   H2O + S-Adenosyl-homocysteine ⇌ Adenine + S-Ribosylhomocysteine  (cytosol)
   Genes: 1256196_._3_._peg_._2065 and 1256196_._3_._peg_._2065

3. 3-Mercaptolactate:NAD+ oxidoreductase (rxn02228_c), EC 1.1.1.27
   NAD + 3-Mercaptolactate ⇌ NADH + H+ + Mercaptopyruvate  (cytosol)
   Genes: 1256196_._3_._peg_._1135 or 1256196_._3_._peg_._2033 or 1256196_._3_._peg_._2874 or 1256196_._3_._peg_._514

4. S-Adenosyl-L-homocysteine hydrolase (rxn00141_c), EC 3.3.1.1
   H2O + S-Adenosyl-homocysteine ⇌ Homocysteine + Adenosine  (cytosol)
   Genes: 1256196_._3_._peg_._218 or 1256196_._3_._peg_._219

5. 5-Methyltetrahydropteroyltri-L-glutamate:L-homocysteine S-methyltransferase (rxn03052_c), EC 2.1.1.14
   Homocysteine + 5-Methyltetrahydropteroyltri-L-glutamate ⇌ L-Methionine + Tetrahydropteroyltri-L-glutamate  (cytosol)
   Genes: 1256196_._3_._peg_._1145

6. ATP:L-methionine S-adenosyltransferase (rxn00126_c), EC 2.5.1.6
   H2O + ATP + L-Methionine → Phosphate + PPi + S-Adenosyl-L-methionine + H+  (cytosol)
   Genes: 1256196_._3_._peg_._2630

7. 5-Methyltetrahydrofolate:L-homocysteine S-methyltransferase (rxn00693_c), EC 2.1.1.13
   Homocysteine + 5-Methyltetrahydrofolate → L-Methionine + Tetrahydrofolate  (cytosol)

8. Succinyl-CoA:L-homoserine O-succinyltransferase (rxn01304_c), EC 2.3.1.46
   Succinyl-CoA + L-Homoserine → CoA + O-Succinyl-L-homoserine  (cytosol)
   Genes: 1256196_._3_._peg_._5

9. O3-acetyl-L-serine:hydrogen-sulfide 2-amino-2-carboxyethyltransferase (rxn00649_c), EC 2.5.1.47, 2.5.1.65
   H2S + O-Acetyl-L-serine → Acetate + L-Cysteine  (cytosol)
   Genes: 1256196_._3_._peg_._4

10. L-Cysteine hydrogen-sulfide-lyase (deaminating; pyruvate-forming) (rxn00566_c), EC 4.1.99.1, 4.4.1.1, 4.4.1.28
   H2O + L-Cysteine → NH3 + Pyruvate + H+ + H2S  (cytosol)
   Genes: 1256196_._3_._peg_._280

Genes: 1256196_._3_._peg_._2065, 1256196_._3_._peg_._4, 1256196_._3_._peg_._1145, 1256196_._3_._peg_._280, 1256196_._3_._peg_._2630, 1256196_._3_._peg_._1135, 1256196_._3_._peg_._2033, 1256196_._3_._peg_._2874, 1256196_._3_._peg_._514, 1256196_._3_._peg_._218, 1256196_._3_._peg_._219, 1256196_._3_._peg_._5